Gut microbiome atlas model msp_0538: D-Alanine metabolism
Organism: Phascolarctobacterium succinatutens (metagenomic species pangenome msp_0538)
3 reactions.
The model file names no subsystems; reactions are grouped by the subsystem or pathway that their identifiers have in BiGG, VMH, KEGG or MetaCyc, so a group may be only a fragment of its pathway.

reaction | equation | compartment | EC | gene rule | PMID
L-Alanine racemase | L-Alanine <-> D-Alanine | cytosol | 5.1.1.1 | - | -
D-Alanine:2-oxoglutarate aminotransferase | 2-Oxoglutarate + D-Alanine <-> Pyruvate + D-Glutamate | cytosol | 2.6.1.21 | - | -
D-AlanineD-Alanine ligase (ADP-forming) | ATP + 2 D-Alanine -> ADP + Phosphate + H+ + Ala-Ala | cytosol | 6.3.2.4 | - | -